One subsystem of AGORA2 Salmonella enterica subsp enterica serovar Enteritidis str 13 1, a genome-scale metabolic model of Salmonella enterica subsp enterica serovar Enteritidis str 13 1, version 2.01: 12 reactions and 4 genes.

1. Dihydrouracil Dehydrogenase (NADP) (5,6-dihydro-fluorouracil)
   5,6-Dihydro-5-fluorouracil + NADP+ <-> 5-Fluorouracil + H+ + NADPH  (cytosol)
   Genes: 696866.4.898_36.peg or 696866.4.899_36.peg

2. 5-aminosalicylic acid acetylation
   5-Aminosalicylic Acid (Mesalamine) + Acetyl-CoA -> N-Acetyl-5-Aminosalicylic Acid + CoA  (cytosol)
   Genes: 696866.4.3749_48.peg

3. Chloramphenicol Microbiota nitroreduction, periplasmatic
   Chloramphenicol [periplasm] + H+ [cytosol] + NADPH [cytosol] <-> H2O [cytosol] + NADP+ [cytosol] + Nitrosochloramphenicol [periplasm]

4. Cytochrome Cbb3 oxidase (Ubiquinol), periplasmatic
   4 H+ [cytosol] + 0.5 O2 [cytosol] + Ubiquinol-8 [cytosol] -> H2O [cytosol] + 4 H+ [periplasm] + Ubiquinone-8 [cytosol]

5. Clonazepam Microbiota nitroreduction, periplasmatic
   Clonazepam [periplasm] + 3 H+ [cytosol] + 3 NADPH [cytosol] <-> 7-Aminoclonazepam [periplasm] + 2 H2O [cytosol] + 3 NADP+ [cytosol]

6. Cytosine Deaminase (5-Fluorocytosine)
   5-Fluorocytosine + H2O + H+ -> 5-Fluorouracil + Ammonium  (cytosol)
   Genes: 696866.4.3083.peg

7. H+/K+ Gastric/Non-Gastric P-ATPase And ABC ATPase, periplasmatic, EC 3.6.3.10, 3.6.3.12
   ATP [cytosol] + H2O [cytosol] + potassium [periplasm] -> ADP [cytosol] + H+ [periplasm] + potassium [cytosol] + phosphate [cytosol]

8. 5-aminosalicylic acid acetylation
   Acetyl-CoA + Isoniazid <-> N-Acetylisoniazid + CoA  (cytosol)
   Genes: 696866.4.3749_48.peg

9. Nitrazepam Microbiota nitroreduction, periplasmatic
   3 H+ [periplasm] + 3 NADPH [cytosol] + Nitrazepam, Benzalin, Neozepam [periplasm] <-> 7-Amino Nitrozepam [periplasm] + 2 H2O [periplasm] + 3 NADP+ [cytosol]

10. Selenate reductase (2-demethylmenaquinone), periplasmatic
   2-Demethylmenaquinol 8 [cytosol] + selenate [periplasm] -> 2-Demethylmenaquinone 8 [cytosol] + H2O [periplasm] + selenite [periplasm]

11. Selenate reductase (Menaquinol), periplasmatic
   Menaquinol 8 [cytosol] + selenate [periplasm] -> H2O [periplasm] + Menaquinone 8 [cytosol] + selenite [periplasm]

12. NAD(P) transhydrogenase, periplasmatic, EC 1.6.1.1
   2 H+ [periplasm] + NADH [cytosol] + NADP+ [cytosol] -> 2 H+ [cytosol] + NAD+ [cytosol] + NADPH [cytosol]

Genes: 696866.4.898_36.peg, 696866.4.899_36.peg, 696866.4.3749_48.peg, 696866.4.3083.peg

Subsystem: Drug metabolism